One subsystem of lane122s000524_shovill (franciscozorrilla/soil_auxo), a genome-scale metabolic model of an organism or community that the file does not name: 3 reactions and 2 genes.
The model file names no subsystems; reactions are grouped by the subsystem or pathway that their identifiers have in BiGG, VMH, KEGG or MetaCyc, so a group may be only a fragment of its pathway.

1. Acetyl-CoA synthase (propionate), EC 6.2.1.17
   ATP + CoA + Propionate (n-C3:0) => AMP + Propanoyl-CoA + Diphosphate  (cytosol)
   Genes: contig00002_905

2. Propionyl-CoA carboxylase, EC 6.4.1.3
   ATP + Bicarbonate + Propanoyl-CoA => ADP + H+ + (S)-Methylmalonyl-CoA + Phosphate  (cytosol)
   Genes: contig00001_1070

3. (S)-Methylmalonate semialdehyde:NAD+ oxidoreductase (CoA-propanoylating), EC 1.2.1.27
   CoA + (S)-Methylmalonate semialdehyde + NAD+ => CO2 + NADH + Propanoyl-CoA  (cytosol)

Genes: contig00002_905, contig00001_1070

Subsystem: Propanoate metabolism